AGORA2 Acinetobacter baumannii MDR ZJ06: Purine catabolism
Organism: Acinetobacter baumannii MDR ZJ06
13 reactions and 13 genes.

reaction | equation | compartment | EC | gene rule | PMID
5aizc decarboxylase | 5-amino-1-(5-phospho-D-ribosyl)imidazole-4-carboxylate + H+ → 5-amino-1-(5-phospho-D-ribosyl)imidazole + CO2 | cytosol | 4.1.1.21 | (ABZJ_RS00130 and ABZJ_RS00135) or ABZJ_RS00135 or ABZJ_RS00130 | -
Adenosine Deaminase | Adenosine + H2O + H+ → Inosine + Ammonium | cytosol | 3.5.4.4 | ABZJ_RS06515 or ABZJ_RS03590 | -
Purine-Nucleoside Phosphorylase (Inosine) | Inosine + phosphate ⇌ Hypoxanthine + alpha-D-Ribose 1-phosphate | cytosol | 2.4.2.1, 2.4.2.15 | ABZJ_RS18820 | -
Purine-Nucleoside Phosphorylase (Deoxyinosine) | Deoxyinosine + phosphate ⇌ 2-Deoxy-D-ribose 1-phosphate + Hypoxanthine | cytosol | 2.4.2.1, 2.4.2.4 | ABZJ_RS18820 | -
Purine-Nucleoside Phosphorylase (Deoxyadenosine) | 2-deoxyadenosine + phosphate ⇌ 2-Deoxy-D-ribose 1-phosphate + Adenine | cytosol | 2.4.2.1 | ABZJ_RS18820 | -
Purine-Nucleoside Phosphorylase (Deoxyguanosine) | Deoxyguanosine + phosphate ⇌ 2-Deoxy-D-ribose 1-phosphate + Guanine | cytosol | 2.4.2.1, 2.4.2.4 | ABZJ_RS18820 | -
Guanine Deaminase | Guanine + H2O + H+ → Ammonium + Xanthine | cytosol | 3.5.4.3 | ABZJ_RS00085 | -
xanthine phosphoribosyltransferase | 5-Phospho-alpha-D-ribose 1-diphosphate + Xanthine → Diphosphate + Xanthosine 5-phosphate | cytosol | 2.4.2.22, 2.4.2.8 | ABZJ_RS00075 or ABZJ_RS16880 | -
Xanthine:NAD+ Oxidoreductase | H2O + NAD+ + Xanthine → H+ + NADH + Urate | cytosol | 1.17.1.4 | ABZJ_RS13590 and ABZJ_RS13585 and ABZJ_RS13590 | -
Purine-Nucleoside Phosphorylase (Guanosine) | Guanosine + phosphate ⇌ Guanine + alpha-D-Ribose 1-phosphate | cytosol | 2.4.2.1, 2.4.2.15 | ABZJ_RS18820 | -
Allantoate amidinohydrolase | allantoate + H2O ⇌ (-)-Ureidoglycolate + Urea | cytosol | 3.5.3.4 | ABZJ_RS18525 | -
(S)(+)-Allantoin racemase | Allantoin ⇌ (R)-Allantoin | cytosol | - | ABZJ_RS08135 | -
5-Nucleotidase (IMP) | H2O + IMP → Inosine + phosphate | cytosol | 3.1.3.5, 3.1.3.99 | ABZJ_RS09700 | -

Genes: ABZJ_RS00130, ABZJ_RS00135, ABZJ_RS06515, ABZJ_RS03590, ABZJ_RS18525, ABZJ_RS08135, ABZJ_RS00085, ABZJ_RS09700, ABZJ_RS18820, ABZJ_RS00075, ABZJ_RS16880, ABZJ_RS13590, ABZJ_RS13585